Transport, endoplasmic reticular in Homo sapiens (part 2 of 2)
Subsystem of Model Exported from COBRA Toolbox (h-escoffier/MetabolicMediaLibrary), a genome-scale metabolic model of Homo sapiens. It holds 364 reactions and 29 genes.

reaction | equation | compartment | EC | gene rule | PMID
Glucosaminyl-Acylphosphatidylinositol Flippase, Endoplasmatic Reticulum | Glucosaminyl-Acylphosphatidylinositol [cytoplasm] → Glucosaminyl-Acylphosphatidylinositol [endoplasmic_reticulum] | several | - | - | 14517336
D-Glucurono-6, 3-Lactone Transport, Endoplasmic Reticulum | D-Glucurono-6,3-Lactone [cytoplasm] ⇌ D-Glucurono-6,3-Lactone [endoplasmic_reticulum] | several | - | - | 3779687
Glucose Transport, Endoplasmic Reticulum | D-Glucose [cytoplasm] ⇌ D-Glucose [endoplasmic_reticulum] | several | - | - | 11879177
Glucuronate Endoplasmic Reticular Transport | D-Glucuronate [cytoplasm] → D-Glucuronate [endoplasmic_reticulum] | several | - | - | -
Intracellular Transport | L-Glutamate [cytoplasm] ⇌ L-Glutamate [endoplasmic_reticulum] | several | - | - | -
Glutathione Transport via Diffusion | Reduced Glutathione [cytoplasm] ⇌ Reduced Glutathione [endoplasmic_reticulum] | several | - | - | -
Gulonolactone Endoplasmic Reticular Transport | L-Gulono-1,4-Lactone [cytoplasm] → L-Gulono-1,4-Lactone [endoplasmic_reticulum] | several | - | - | 11458272
L-Gulonate Endoplasmic Reticular Export | L-Gulonate [endoplasmic_reticulum] → L-Gulonate [cytoplasm] | several | - | - | -
H2O Endoplasmic Reticulum Transport | Water [cytoplasm] ⇌ Water [endoplasmic_reticulum] | several | - | - | -
Hydroxylated Estrogen Derivative Transport | 4-Hydroxyestradiol [cytoplasm] ⇌ 4-Hydroxyestradiol [endoplasmic_reticulum] | several | - | - | -
H Transporter, Endoplasmic Reticulum | Proton [cytoplasm] ⇌ Proton [endoplasmic_reticulum] | several | - | - | -
Isopentenyl Diphosphate Transport, Endoplasmatic Reticulum | Isopentenyl Diphosphate [endoplasmic_reticulum] ⇌ Isopentenyl Diphosphate [cytoplasm] | several | - | - | 11111079
Transport of Leukotriene Intracellular | Leukotriene A4 [cytoplasm] ⇌ Leukotriene A4 [endoplasmic_reticulum] | several | - | - | -
Transport of Leukotriene B4, Endoplasmatic Reticulum | Leukotriene B4 [cytoplasm] ⇌ Leukotriene B4 [endoplasmic_reticulum] | several | - | - | -
Transport of Leukotriene D4, Endoplasmatic Reticulum | Leukotriene D4 [cytoplasm] ⇌ Leukotriene D4 [endoplasmic_reticulum] | several | - | - | -
Mannose Efflux from Endoplasmic Reticulum | D-Mannose [endoplasmic_reticulum] → D-Mannose [cytoplasm] | several | - | - | -
Methanol Transporter, Endoplasmic Reticulum | Methanol [cytoplasm] ⇌ Methanol [endoplasmic_reticulum] | several | - | - | -
NADH Transporter, Endoplasmic Reticulum | Nicotinamide Adenine Dinucleotide - Reduced [cytoplasm] → Nicotinamide Adenine Dinucleotide - Reduced [endoplasmic_reticulum] | several | - | - | -
Transport of NADPH, Endoplasmic Reticulum | Nicotinamide Adenine Dinucleotide Phosphate - Reduced [cytoplasm] → Nicotinamide Adenine Dinucleotide Phosphate - Reduced [endoplasmic_reticulum] | several | - | - | -
Transport of NADP, Endoplasmic Reticulum | Nicotinamide Adenine Dinucleotide Phosphate [endoplasmic_reticulum] → Nicotinamide Adenine Dinucleotide Phosphate [cytoplasm] | several | - | - | -
Transport of NAD, Endoplasmic Reticulum | Nicotinamide Adenine Dinucleotide [endoplasmic_reticulum] → Nicotinamide Adenine Dinucleotide [cytoplasm] | several | - | - | -
Transport of Oxygen, Endoplasmic Reticulum | Oxygen [cytoplasm] ⇌ Oxygen [endoplasmic_reticulum] | several | - | - | -
Phosphatidate Scramblase | Phosphatidate [cytoplasm] ⇌ Phosphatidate [endoplasmic_reticulum] | several | - | - | 10856717
Phosphatidylcholine Scramblase | Phosphatidylcholine [cytoplasm] ⇌ Phosphatidylcholine [endoplasmic_reticulum] | several | - | - | 10856717
Phosphatidylethanolamine Scramblase | Phosphatidylethanolamine [cytoplasm] ⇌ Phosphatidylethanolamine [endoplasmic_reticulum] | several | - | - | 10856717, 15311932
Transport of Lysophosphatidylethanolamine | 2 Phosphatidylethanolamine [cytoplasm] ⇌ 2 Phosphatidylethanolamine [endoplasmic_reticulum] | several | - | FABP1 | 9555061, 9054409, 9082452
Phosphate Transport, Endoplasmic Reticulum | Orthophosphate [endoplasmic_reticulum] ⇌ Orthophosphate [cytoplasm] | several | - | SLC37A4 | 11879177
Diphosphate Transporter, Endoplasmic Reticulum | Diphosphate [cytoplasm] ⇌ Diphosphate [endoplasmic_reticulum] | several | - | - | -
Transport of Pregnenolone, Endoplasmatic Reticulum | Pregnenolone [cytoplasm] ⇌ Pregnenolone [endoplasmic_reticulum] | several | - | - | -
Prostaglandin I2 Transport, Endoplasmatic Reticulum | Prostaglandin I2 [cytoplasm] ⇌ Prostaglandin I2 [endoplasmic_reticulum] | several | - | - | 12827517, 12883891, 9187257
Phosphatidylserine Scramblase | Phosphatidylserine [cytoplasm] ⇌ Phosphatidylserine [endoplasmic_reticulum] | several | - | - | 10856717
Retinoyl Glucuronide Efflux (13-Cis) from Er | 13-Cis-Retinoyl Glucuronide [endoplasmic_reticulum] → 13-Cis-Retinoyl Glucuronide [cytoplasm] | several | - | - | 14704335, 2324641
Retinoyl Glucuronide Efflux (13-Cis) | 13-Cis-Retinoyl Glucuronide [cytoplasm] → 13-Cis-Retinoyl Glucuronide [extracellular] | several | - | - | 14704335, 2324641
Retinoyl Glucuronide Efflux from Er | Retinoyl Glucuronide [endoplasmic_reticulum] → Retinoyl Glucuronide [cytoplasm] | several | - | - | 14704335, 2324641
Retinoic Acid Transport in Er | All-Trans-Retinoate [cytoplasm] → All-Trans-Retinoate [endoplasmic_reticulum] | several | - | - | 14704335
Retinoic Acid Transport in Er (13-Cis) | 13-Cis-Retinoate [cytoplasm] → 13-Cis-Retinoate [endoplasmic_reticulum] | several | - | - | 14704335
Transport of (2S,3R)-2-Azaniumyl-3-Hydroxyoctadecyl Phosphate | (2S,3R)-2-Azaniumyl-3-Hydroxyoctadecyl Phosphate [cytoplasm] ⇌ (2S,3R)-2-Azaniumyl-3-Hydroxyoctadecyl Phosphate [endoplasmic_reticulum] | several | - | - | 15052333, 15585321
Sphinganine Intracellular Transport | Sphinganine [endoplasmic_reticulum] ⇌ Sphinganine [cytoplasm] | several | - | - | -
Sphingosine Intracellular Transport | Sphingosine [cytoplasm] ⇌ Sphingosine [endoplasmic_reticulum] | several | - | - | -
Sphingosine-1-Phosphate Transport | Sphingosine 1-Phosphate [cytoplasm] ⇌ Sphingosine 1-Phosphate [endoplasmic_reticulum] | several | - | - | 15052333, 15585321
Trimethyl-L-Lysine Transport (Er to Cytosol) | N6,N6,N6-Trimethyl-L-Lysine [endoplasmic_reticulum] → N6,N6,N6-Trimethyl-L-Lysine [cytoplasm] | several | - | - | -
Glucuronidated Compound Transport | Testosterone 3-Glucosiduronic Acid [cytoplasm] ⇌ Testosterone 3-Glucosiduronic Acid [endoplasmic_reticulum] | several | - | - | -
Testosterone Intracellular Transport | Testosterone [endoplasmic_reticulum] ⇌ Testosterone [cytoplasm] | several | - | - | -
Thromboxane A2 Intracellular Transport | Thromboxane A2 [cytoplasm] ⇌ Thromboxane A2 [endoplasmic_reticulum] | several | - | - | -
Lipid, Flip-Flop Intracellular Transport | 5Beta-Cholestane-3Alpha,7Alpha-Diol [cytoplasm] ⇌ 5Beta-Cholestane-3Alpha,7Alpha-Diol [endoplasmic_reticulum] | several | - | - | 12840657
Lipid, Flip-Flop Intracellular Transport | 7Alpha,12Alpha-Dihydroxycholest-4-En-3-One [cytoplasm] ⇌ 7Alpha,12Alpha-Dihydroxycholest-4-En-3-One [endoplasmic_reticulum] | several | - | - | 12840657
Lipid, Flip-Flop Intracellular Transport | 7Alpha,12Alpha-Dihydroxycholest-4-En-3-One [mitochondrion] ⇌ 7Alpha,12Alpha-Dihydroxycholest-4-En-3-One [endoplasmic_reticulum] | several | - | - | 12840657
24 Trihydroxy Cholesterol Transport | (24S)-7Alpha,24-Dihydroxycholesterol [endoplasmic_reticulum] ⇌ (24S)-7Alpha,24-Dihydroxycholesterol [cytoplasm] | several | - | - | -
25 Trihydroxy Cholesterol Transport | 7Alpha,25-Dihydroxycholesterol [endoplasmic_reticulum] ⇌ 7Alpha,25-Dihydroxycholesterol [cytoplasm] | several | - | - | -
27 Trihydroxy Cholesterol Transport | 7Alpha,27-Dihydroxycholesterol [endoplasmic_reticulum] ⇌ 7Alpha,27-Dihydroxycholesterol [cytoplasm] | several | - | - | -
Lipid, Flip-Flop Intracellular Transport | 5Beta-Cholestane-3Alpha,7Alpha,12Alpha-Triol [cytoplasm] ⇌ 5Beta-Cholestane-3Alpha,7Alpha,12Alpha-Triol [endoplasmic_reticulum] | several | - | - | 12840657
Transport Reaction | Myo-Inositol [cytoplasm] → Myo-Inositol [endoplasmic_reticulum] | several | - | - | 10785372, 1313850, 1992775, 3085711, 7822436, 8240303
Free Diffusion | Alpha-D-Ribose 5-Phosphate [cytoplasm] ⇌ Alpha-D-Ribose 5-Phosphate [endoplasmic_reticulum] | several | - | - | 7419607
Free Diffusion | D-Ribulose 5-Phosphate [cytoplasm] ⇌ D-Ribulose 5-Phosphate [endoplasmic_reticulum] | several | - | - | 16756494
Postulated Transport Reaction | Uridine-5'-Diphosphate-Glucose [cytoplasm] ⇌ Uridine-5'-Diphosphate-Glucose [endoplasmic_reticulum] | several | - | - | 7050120
UDP-Glc Endoplasmic Reticulum Transport via CMP Antiport | Uridine-5'-Diphosphate-Glucose [cytoplasm] + Uridine-5'-Monophosphate [endoplasmic_reticulum] ⇌ Uridine-5'-Monophosphate [cytoplasm] + Uridine-5'-Diphosphate-Glucose [endoplasmic_reticulum] | several | - | - | 10369669
UDPglca Endoplasmic Reticulum Transport via UMP Antiport | Uridine-5'-Monophosphate [cytoplasm] + Uridine-5'-Diphosphate-Glucuronate [endoplasmic_reticulum] ⇌ Uridine-5'-Diphosphate-Glucuronate [cytoplasm] + Uridine-5'-Monophosphate [endoplasmic_reticulum] | several | - | SLC35D1 | 11322953
Utilized Transport | Uridine-5'-Diphosphate-Glucuronate [cytoplasm] ⇌ Uridine-5'-Diphosphate-Glucuronate [endoplasmic_reticulum] | several | - | - | 16611737, 18307097
UDP-Xyl Endoplasmic Reticular Transport via CMP Antiport | Uridine-5'-Monophosphate [endoplasmic_reticulum] + Uridine-5'-Diphosphate-Alpha-D-Xylose [cytoplasm] ⇌ Uridine-5'-Monophosphate [cytoplasm] + Uridine-5'-Diphosphate-Alpha-D-Xylose [endoplasmic_reticulum] | several | - | - | -
UDP-Galnac Endoplasmic Reticulum Transport via CMP Antiport | Uridine-5'-Monophosphate [endoplasmic_reticulum] + Uridine-5'-Diphosphate-N-Acetyl-D-Galactosamine [cytoplasm] ⇌ Uridine-5'-Monophosphate [cytoplasm] + Uridine-5'-Diphosphate-N-Acetyl-D-Galactosamine [endoplasmic_reticulum] | several | - | SLC35D1 | 11322953
UMP Transport, Endoplasmatic Reticulum | Uridine-5'-Monophosphate [cytoplasm] ⇌ Uridine-5'-Monophosphate [endoplasmic_reticulum] | several | - | - | 10462544, 11912132
DrugMetabolite Transporter (Dmt) Tcdb:2.A.7.12.7 | Uridine-5'-Diphosphate-N-Acetyl-Alpha-D-Glucosamine [cytoplasm] + Uridine-5'-Monophosphate [endoplasmic_reticulum] → Uridine-5'-Monophosphate [cytoplasm] + Uridine-5'-Diphosphate-N-Acetyl-Alpha-D-Glucosamine [endoplasmic_reticulum] | several | - | SLC35A3 | 12759756, 17466261, 9759482
HMR 6385 | Uridine-5'-Diphosphate-D-Galactose [cytoplasm] + Uridine-5'-Monophosphate [endoplasmic_reticulum] → Uridine-5'-Monophosphate [cytoplasm] + Uridine-5'-Diphosphate-D-Galactose [endoplasmic_reticulum] | several | - | SLC35A2 | 12759756
Postulated Transport Reaction | Cytidine 5'-Monophosphate [cytoplasm] ⇌ Cytidine 5'-Monophosphate [endoplasmic_reticulum] | several | - | - | 7325681
Postulated Transport Reaction | N-Acetyl-D-Glucosamine [cytoplasm] ⇌ N-Acetyl-D-Glucosamine [endoplasmic_reticulum] | several | - | - | 3988731, 6706970, 7050120
Transport Reaction | N-Acetyl-D-Glucosamine [lysosome] ⇌ N-Acetyl-D-Glucosamine [endoplasmic_reticulum] | several | - | - | 3988731, 6706970, 7050120
Transport Reaction | Arachidonate [lysosome] → Arachidonate [endoplasmic_reticulum] | several | - | - | 11023036, 12739169, 12856180, 12883891, 1554704, 18021224, 4553030, 793184, 8725559, 8781017
Transport Reaction | Hexadecanoate (N-C16:0) [lysosome] → Hexadecanoate (N-C16:0) [endoplasmic_reticulum] | several | - | - | 11023036, 12739169, 12856180, 12883891, 1554704, 18021224, 4553030, 793184, 8725559, 8781017
Palmitate Er Export | Hexadecanoate (N-C16:0) [endoplasmic_reticulum] → Hexadecanoate (N-C16:0) [cytoplasm] | several | - | - | -
Postulated Transport Reaction | N-Acetyl-D-Mannosamine [endoplasmic_reticulum] → N-Acetyl-D-Mannosamine [extracellular] | several | - | - | 14739191, 14977409, 14998787, 16109384, 16171773, 16750224
Active Transport | Cholate [cytoplasm] ⇌ Cholate [endoplasmic_reticulum] | several | - | - | 15975683
Solute Carrier Family 27 (Fatty Acid Transporter), Member 5 Tcdb:4.C.1.1.5 Tcdb:4.C.1.1.8 | Stearidonic Acid C18:4, N-3 [lysosome] → Stearidonic Acid C18:4, N-3 [endoplasmic_reticulum] | several | - | SLC27A5 | 11023036, 12739169, 12856180, 12883891, 1554704, 18021224, 4553030, 793184, 8725559, 8781017
Postulated Transport Reaction | Choloyl Coenzyme A [endoplasmic_reticulum] ⇌ Choloyl Coenzyme A [cytoplasm] | several | - | - | 10884298, 6469982
Facilitated Diffusion | Chenodeoxycholate [cytoplasm] ⇌ Chenodeoxycholate [endoplasmic_reticulum] | several | - | - | 15975683
Postulated Transport Reaction | N-[(R)-Pantothenoyl]-L-Cysteinate [cytoplasm] ⇌ N-[(R)-Pantothenoyl]-L-Cysteinate [mitochondrion] | several | - | - | 14598172, 1735445, 18406340, 1988962, 2351134, 2355017, 6361812, 7892212, 8132483
Transport Reaction | 3Alpha,7Alpha-Dihydroxy-5Beta-Cholestanate [cytoplasm] → 3Alpha,7Alpha-Dihydroxy-5Beta-Cholestanate [endoplasmic_reticulum] | several | - | - | 12543708
Transport Reaction | 3Alpha,7Alpha,12Alpha-Trihydroxy-5Beta-Cholestanoate [cytoplasm] → 3Alpha,7Alpha,12Alpha-Trihydroxy-5Beta-Cholestanoate [endoplasmic_reticulum] | several | - | - | 12543708
Transport Reaction | Chenodeoxycholoyl Coenzyme A [endoplasmic_reticulum] ⇌ Chenodeoxycholoyl Coenzyme A [cytoplasm] | several | - | - | 10884298, 6469982
Vesicular Transport | Cholesterol [lysosome] ⇌ Cholesterol [endoplasmic_reticulum] | several | - | - | 10772724, 12856181
Transport of Cholesterol into the Cytosol | Cholesterol [endoplasmic_reticulum] ⇌ Cholesterol [cytoplasm] | several | - | - | 11229876
Vesicular Transport | Cytidine-5'-Diphosphatecholine [cytoplasm] ⇌ Cytidine-5'-Diphosphatecholine [endoplasmic_reticulum] | several | - | - | 11306702, 11494055, 64250, 9923963
Vesicular Transport | Hexadecenoate (N-C16:1) [lysosome] → Hexadecenoate (N-C16:1) [endoplasmic_reticulum] | several | - | - | 11023036, 12739169, 12856180, 12883891, 1554704, 18021224, 4553030, 793184, 8725559, 8781017
Transport Reaction | Linoleic Coenzyme A [cytoplasm] ⇌ Linoleic Coenzyme A [endoplasmic_reticulum] | several | - | - | 17466261
Major Facilitator (Mfs) Tcdb:2.A.1.4.5 | Orthophosphate [endoplasmic_reticulum] + D-Glucose 6-Phosphate [cytoplasm] → Orthophosphate [cytoplasm] + D-Glucose 6-Phosphate [endoplasmic_reticulum] | several | - | SLC37A4 | 12811562
ATP-Binding Cassette (ABC) Tcdb:3.A.1.208.8 | Water [cytoplasm] + Adenosine Triphosphate [cytoplasm] + Sulfotaurolithocholate [cytoplasm] → Proton [cytoplasm] + Adenosine Diphosphate [cytoplasm] + Orthophosphate [cytoplasm] + Sulfotaurolithocholate [extracellular] | several | - | ABCC1 | 17404808
Utilized Transport | Orthophosphate [cytoplasm] + Sodium [cytoplasm] ⇌ Orthophosphate [endoplasmic_reticulum] + Sodium [endoplasmic_reticulum] | several | - | - | 17466261
Utilized Transport | Diphosphate [cytoplasm] + Orthophosphate [endoplasmic_reticulum] ⇌ Orthophosphate [cytoplasm] + Diphosphate [endoplasmic_reticulum] | several | - | - | 8691743
Transport of 5-HPETE into the Enterocytes | 2 5(S)-Hydroperoxyeicosatetraenoic Acid [cytoplasm] ⇌ 2 5(S)-Hydroperoxyeicosatetraenoic Acid [endoplasmic_reticulum] | several | - | FABP1 | 9555061, 9054409, 9082452
Transport of Octadecenoyl Coeznyme A into the Enterocytes | 2 Octadecenoate (N-C18:1) [cytoplasm] ⇌ 2 Octadecenoate (N-C18:1) [endoplasmic_reticulum] | several | - | FABP1 | 9555061, 9054409, 9082452
Transport of Palmitoyl Coenzyme A | 2 Palmitoyl Coenzyme A (N-C16:0 Coenzyme A) [cytoplasm] ⇌ 2 Palmitoyl Coenzyme A (N-C16:0 Coenzyme A) [endoplasmic_reticulum] | several | - | FABP1 | 9555061, 9054409, 9082452
Transport of Farnesyl Diphosphate into the Endoplasmic Reticulum | Farnesyl Diphosphate [cytoplasm] ⇌ Farnesyl Diphosphate [endoplasmic_reticulum] | several | - | - | -
Transport of Lithocholate, Intracellular | Lithocholate [endoplasmic_reticulum] ⇌ Lithocholate [cytoplasm] | several | - | - | -
Transport of Prostaglandin A2, Intracellular | Prostaglandin-A2 [endoplasmic_reticulum] ⇌ Prostaglandin-A2 [cytoplasm] | several | - | - | -
Intracellular Transport of Cortisone | Cortisone [endoplasmic_reticulum] ⇌ Cortisone [cytoplasm] | several | - | - | 20649839, 16317684
Transport of W-Hydroxyl Arachidonic Acid, Intracellular | Water [endoplasmic_reticulum] + Adenosine Triphosphate [endoplasmic_reticulum] + W-Hydroxyl Arachidonic Acid [endoplasmic_reticulum] → Adenosine Diphosphate [endoplasmic_reticulum] + Proton [endoplasmic_reticulum] + Orthophosphate [endoplasmic_reticulum] + W-Hydroxyl Arachidonic Acid [cytoplasm] | several | - | - | 24653705, 9831619, 5555776, 23104810
Transport of Prostaglandin E2, Endoplasmatic Reticulum | Prostaglandin E2 [endoplasmic_reticulum] ⇌ Prostaglandin E2 [cytoplasm] | several | - | - | -
Transport of 5Alpha-Cholest-7-En-3Beta-Ol, Endoplasmatic Reticulum | 5Alpha-Cholest-7-En-3Beta-Ol [cytoplasm] ⇌ 5Alpha-Cholest-7-En-3Beta-Ol [endoplasmic_reticulum] | several | - | - | -
Transport of 15(R)-HEPE, Endoplasmatic Reticulum, Active Transport | Water [endoplasmic_reticulum] + Adenosine Triphosphate [endoplasmic_reticulum] + 15R-Hydroxy-5Z,8Z,11Z,13E,17Z-Eicosapentaenoic Acid [endoplasmic_reticulum] → Adenosine Diphosphate [endoplasmic_reticulum] + Proton [endoplasmic_reticulum] + Orthophosphate [endoplasmic_reticulum] + 15R-Hydroxy-5Z,8Z,11Z,13E,17Z-Eicosapentaenoic Acid [cytoplasm] | several | - | - | 24653705, 9831619, 5555776, 23104810
Transport of Succinic Semialdehyde, Mitochondrial | Ecgoninium Methyl Ester [endoplasmic_reticulum] ⇌ Ecgoninium Methyl Ester [cytoplasm] | several | - | - | -
Transport of 12 Hydroxy Arachidonic Acid, Endoplasmatic Reticulum, Active Transport | Water [endoplasmic_reticulum] + Adenosine Triphosphate [endoplasmic_reticulum] + 12 Hydroxy Arachidonic Acid [endoplasmic_reticulum] → Adenosine Diphosphate [endoplasmic_reticulum] + Proton [endoplasmic_reticulum] + Orthophosphate [endoplasmic_reticulum] + 12 Hydroxy Arachidonic Acid [cytoplasm] | several | - | - | 9831619, 5555776, 23104810
Transport of 18 Hydroxy Arachidonic Acid, Endoplasmatic Reticulum, Active Transport | Water [endoplasmic_reticulum] + Adenosine Triphosphate [endoplasmic_reticulum] + 18 Hydroxy Arachidonic Acid [endoplasmic_reticulum] → Adenosine Diphosphate [endoplasmic_reticulum] + Proton [endoplasmic_reticulum] + Orthophosphate [endoplasmic_reticulum] + 18 Hydroxy Arachidonic Acid [cytoplasm] | several | - | - | 9831619, 5555776, 23104810
Transport of Squalene, Endoplasmatic Reticulum, within Chylomicron | Squalene [endoplasmic_reticulum] → Squalene [cytoplasm] | several | - | - | 10998465
Transport of 16Alpha-Hydroxydehydroepiandrosterone, Endoplasmatic Reticulum | Water [cytoplasm] + Adenosine Triphosphate [cytoplasm] + 16Alpha-Hydroxydehydroepiandrosterone [endoplasmic_reticulum] → Proton [cytoplasm] + Adenosine Diphosphate [cytoplasm] + Orthophosphate [cytoplasm] + 16Alpha-Hydroxydehydroepiandrosterone [cytoplasm] | several | - | - | 15290871
Transport of 5Alpha-Androstane-3, 17-Dione, Endoplasmatic Reticulum | Water [cytoplasm] + Adenosine Triphosphate [cytoplasm] + 5Alpha-Androstane-3,17-Dione [endoplasmic_reticulum] → Proton [cytoplasm] + Adenosine Diphosphate [cytoplasm] + Orthophosphate [cytoplasm] + 5Alpha-Androstane-3,17-Dione [cytoplasm] | several | - | - | 15290871
Transport of Cholesterol-Ester-Palm, Endoplasmatic Reticulum, within Lipoproteins | Cholest-5-En-3Beta-Yl Hexadecanoate [endoplasmic_reticulum] → Cholest-5-En-3Beta-Yl Hexadecanoate [cytoplasm] | several | - | - | 10998465
Transport of (24S)-24-Hydroxycholesterol, Endoplasmatic Reticulum, within Lipoproteins | (24S)-24-Hydroxycholesterol [endoplasmic_reticulum] → (24S)-24-Hydroxycholesterol [cytoplasm] | several | - | - | 10998465
Transport of 25-Hydroxycholesterol, Endoplasmatic Reticulum, within Lipoproteins | 25-Hydroxycholesterol [endoplasmic_reticulum] → 25-Hydroxycholesterol [cytoplasm] | several | - | - | 10998465
Transport of Desmosterol, Endoplasmatic Reticulum, within Lipoproteins | Desmosterol [endoplasmic_reticulum] → Desmosterol [cytoplasm] | several | - | - | 10998465
Transport of Cocaine, Endoplasmic Reticulum | Cocaine [cytoplasm] ⇌ Cocaine [endoplasmic_reticulum] | several | - | - | -
Transport of Lanosterol, Endoplasmic Reticulum | Lanosterol [endoplasmic_reticulum] → Lanosterol [cytoplasm] | several | - | - | -
Ammonia Er Transport, Diffusion | Ammonium [cytoplasm] ⇌ Ammonium [endoplasmic_reticulum] | several | - | - | -
Omega Hydroxy Testosterone Transport | W Hydroxy Testosterone [cytoplasm] ⇌ W Hydroxy Testosterone [endoplasmic_reticulum] | several | - | - | -
UDPgalactose Transport, Endoplasmatic Reticulum | Uridine-5'-Diphosphate-D-Galactose [cytoplasm] → Uridine-5'-Diphosphate-D-Galactose [endoplasmic_reticulum] | several | - | - | -
Phytoceramide Transport, Endoplasmatic Reticulum | Phytoceramide [cytoplasm] → Phytoceramide [endoplasmic_reticulum] | several | - | - | -
Dihydroceramide Transport, Endoplasmatic Reticulum | Dihydroceramide [cytoplasm] → Dihydroceramide [endoplasmic_reticulum] | several | - | - | -
Phytosphingosine Transport, from Er to Cytosol (Flippase?) | Phytosphingosine [endoplasmic_reticulum] → Phytosphingosine [cytoplasm] | several | - | - | -
Galactocerebroside Intracellular Transport | D-Galactosyl-N-Acylsphingosine [cytoplasm] ⇌ D-Galactosyl-N-Acylsphingosine [endoplasmic_reticulum] | several | - | - | -
Fatty Acid Intracellular Transport | R Total [cytoplasm] ⇌ R Total [endoplasmic_reticulum] | several | - | - | -
HMR 0020 | Cholesterol Ester [cytoplasm] ⇌ Cholesterol Ester [endoplasmic_reticulum] | several | - | - | -
HMR_0026 | Activation-PPARA [cytoplasm] → Activation-PPARA [endoplasmic_reticulum] | several | - | FDFT1 or HMGCR or CYP1A1 or FADS1 or CYP7A1 or CYP4A11 or UGT1A9 | 12505311, 14999402, 19710929, 17604218, 16476485, 18288277, 16503871, 10529898, 11330046
HMR_0462 | 1-Acyl-Sn-Glycero-3-Phosphocholine [cytoplasm] ⇌ 1-Acyl-Sn-Glycero-3-Phosphocholine [endoplasmic_reticulum] | several | - | - | -
HMR 0467 | 1-Phosphatidyl-1D-Myo-Inositol [cytoplasm] ⇌ 1-Phosphatidyl-1D-Myo-Inositol [endoplasmic_reticulum] | several | - | - | -
HMR_0664 | Triacylglycerol-Ld-Pool [cytoplasm] ⇌ Triacylglycerol-Ld-Pool [endoplasmic_reticulum] | several | - | DAGLA or DAGLB | 10856719
HMR 0771 | Sphingomyelin [cytoplasm] ⇌ Sphingomyelin [endoplasmic_reticulum] | several | - | - | -
HMR 0966 | 5-Hydroxyeicosatetraenoate [cytoplasm] → 5-Hydroxyeicosatetraenoate [endoplasmic_reticulum] | several | - | - | -
HMR_1143 | 5-Oxo-6-Trans-Leukotriene B4 [cytoplasm] ⇌ 5-Oxo-6-Trans-Leukotriene B4 [endoplasmic_reticulum] | several | - | - | -
HMR_1189 | 5-Oxo-6E-12-Epi-Leukotriene B4 [cytoplasm] ⇌ 5-Oxo-6E-12-Epi-Leukotriene B4 [endoplasmic_reticulum] | several | - | - | -
HMR_1240 | 10,11-Dihydro-20-Trihydroxy-Leukotriene B4 [endoplasmic_reticulum] → 10,11-Dihydro-20-Trihydroxy-Leukotriene B4 [cytoplasm] | several | - | - | -
HMR_1252 | 20 Coenzyme A-20-Oxo-Leukotriene B4 [cytoplasm] ⇌ 20 Coenzyme A-20-Oxo-Leukotriene B4 [endoplasmic_reticulum] | several | - | - | -
HMR_1269 | 10,11-Dihydro-Ltb4 Coenzyme A [cytoplasm] → 10,11-Dihydro-Ltb4 Coenzyme A [endoplasmic_reticulum] | several | - | - | -
HMR 1306 | Prostaglandin-G2 [cytoplasm] ⇌ Prostaglandin-G2 [endoplasmic_reticulum] | several | - | - | -
HMR 1311 | Prostaglandin H2 [cytoplasm] ⇌ Prostaglandin H2 [endoplasmic_reticulum] | several | - | - | -
HMR 1316 | 9S,11,15S-Trihydroxy-Thromboxa-5Z,13E-Dien-1-Oic Acid [cytoplasm] ⇌ 9S,11,15S-Trihydroxy-Thromboxa-5Z,13E-Dien-1-Oic Acid [endoplasmic_reticulum] | several | - | - | -
HMR 1331 | Prostaglandin D2 [cytoplasm] ⇌ Prostaglandin D2 [endoplasmic_reticulum] | several | - | - | -
Prostaglandin-Endoperoxide Synthase | 2 Proton [cytoplasm] + Prostaglandin G1 [cytoplasm] ⇌ Water [endoplasmic_reticulum] + Prostaglandin H1 [cytoplasm] | several | 1.14.99.1 | PTGS2 or PTGS1 | -
7Alpha-Hydroxycholest-4-En-3-One 12Alpha-Hydroxylase | (25R)-3Alpha,7Alpha,12Alpha-Trihydroxy-5Beta-Cholestan-26-Oyl Coenzyme A [cytoplasm] ⇌ (25R)-3Alpha,7Alpha,12Alpha-Trihydroxy-5Beta-Cholestan-26-Oyl Coenzyme A [endoplasmic_reticulum] | several | - | CYP8B1 | 12543708
HMR_2066 | Estrone-2,3-Quinone [cytoplasm] ⇌ Estrone-2,3-Quinone [endoplasmic_reticulum] | several | - | - | -
HMR_2081 | Estrone-3,4-Quinone [cytoplasm] ⇌ Estrone-3,4-Quinone [endoplasmic_reticulum] | several | - | - | -
HMR_2092 | 17Beta-Estradiol-3,4-Quinone [cytoplasm] ⇌ 17Beta-Estradiol-3,4-Quinone [endoplasmic_reticulum] | several | - | - | -
HMR_2103 | 17Beta-Estradiol-2,3-Quinone [cytoplasm] ⇌ 17Beta-Estradiol-2,3-Quinone [endoplasmic_reticulum] | several | - | - | -
HMR_2554 | Leukotriene B5 [cytoplasm] ⇌ Leukotriene B5 [endoplasmic_reticulum] | several | - | - | -
HMR 2569 | Timnodonic Acid C20:5, N-3 [cytoplasm] ⇌ Timnodonic Acid C20:5, N-3 [endoplasmic_reticulum] | several | - | - | -
HMR 3953 | 6-Phospho-D-Gluconate [cytoplasm] ⇌ 6-Phospho-D-Gluconate [endoplasmic_reticulum] | several | - | - | -
HMR_5245 | VLDL (Very Low-Density Lipoprotein) [endoplasmic_reticulum] → VLDL (Very Low-Density Lipoprotein) [extracellular] | several | - | - | -
HMR_6425 | Alpha-Tocotrienol [cytoplasm] ⇌ Alpha-Tocotrienol [endoplasmic_reticulum] | several | - | - | -
HMR_6430 | 13'-Carboxy-Alpha-Tocotrienol [endoplasmic_reticulum] → 13'-Carboxy-Alpha-Tocotrienol [cytoplasm] | several | - | - | -
HMR_6440 | Gama-Tocotrienol [cytoplasm] ⇌ Gama-Tocotrienol [endoplasmic_reticulum] | several | - | - | -
HMR_6445 | 13'-Carboxy-Gama-Tocotrienol [endoplasmic_reticulum] → 13'-Carboxy-Gama-Tocotrienol [cytoplasm] | several | - | - | -
HMR_6463 | (+)-Gama-Tocopherol [cytoplasm] ⇌ (+)-Gama-Tocopherol [endoplasmic_reticulum] | several | - | - | -
HMR_6468 | 13'-Carboxy-Gama-Tocopherol [cytoplasm] ⇌ 13'-Carboxy-Gama-Tocopherol [endoplasmic_reticulum] | several | - | - | -
HMR_6475 | (+)-Alpha-Tocopherol [cytoplasm] ⇌ (+)-Alpha-Tocopherol [endoplasmic_reticulum] | several | - | - | -
HMR_6480 | 13'-Carboxy-Alpha-Tocopherol [endoplasmic_reticulum] → 13'-Carboxy-Alpha-Tocopherol [cytoplasm] | several | - | - | -
HMR 6629 | Retinol [cytoplasm] ⇌ Retinol [endoplasmic_reticulum] | several | - | - | -
HMR_6797 | 3,3,5-Triiodo-L-Thyronine [cytoplasm] ⇌ 3,3,5-Triiodo-L-Thyronine [endoplasmic_reticulum] | several | - | - | -
HMR_6990 | Iodide [cytoplasm] ⇌ Iodide [endoplasmic_reticulum] | several | - | - | -
HMR 7257 | Dolichyl Phosphate [endoplasmic_reticulum] → Dolichyl Phosphate [cytoplasm] | several | - | - | -
HMR 7944 | Estrone 3-Sulfate [cytoplasm] ⇌ Estrone 3-Sulfate [endoplasmic_reticulum] | several | - | - | -
HMR 7947 | Pregnenolone Sulfate [cytoplasm] ⇌ Pregnenolone Sulfate [endoplasmic_reticulum] | several | - | - | -
HMR 7949 | Cholesterol Sulfate [cytoplasm] ⇌ Cholesterol Sulfate [endoplasmic_reticulum] | several | - | - | -
HMR_9200 | Zinc [cytoplasm] ⇌ Zinc [endoplasmic_reticulum] | several | - | SLC39A7 or SLC39A7 or SLC39A7 | -
HMR 9625 | 1,2-Diacylglycerol-Ld-Pe-Pool [endoplasmic_reticulum] → 1,2-Diacylglycerol-Ld-Pe-Pool [cytoplasm] | several | - | - | -
HMR 9626 | Sulfate [endoplasmic_reticulum] ⇌ Sulfate [cytoplasm] | several | - | - | -
HMR 9627 | Galactosyl Glucosyl Ceramide [endoplasmic_reticulum] ⇌ Galactosyl Glucosyl Ceramide [cytoplasm] | several | - | - | -
HMR 9628 | Glutathione Disulfide (Oxidized Glutathione) [endoplasmic_reticulum] ⇌ Glutathione Disulfide (Oxidized Glutathione) [cytoplasm] | several | - | - | -
HMR 9629 | Glycophosphatidylinositol (Gpi) Signal Sequence (C-Terminal Peptide) [endoplasmic_reticulum] ⇌ Glycophosphatidylinositol (Gpi) Signal Sequence (C-Terminal Peptide) [cytoplasm] | several | - | - | -
HMR 9630 | M3Gacpail Prot Heparan Sulfate [endoplasmic_reticulum] ⇌ M3Gacpail Prot Heparan Sulfate [cytoplasm] | several | - | - | -
HMR 9631 | ({[(mannosyl),(phosphoethanolaminyl)]-dimannosyl},{phosphoethanolaminyl})-mannosyl-glucosaminyl-acylphosphatidylinositol-Protein (M4B) [endoplasmic_reticulum] ⇌ ({[(mannosyl),(phosphoethanolaminyl)]-dimannosyl},{phosphoethanolaminyl})-mannosyl-glucosaminyl-acylphosphatidylinositol-Protein (M4B) [cytoplasm] | several | - | - | -
HMR_9632 | Deacylated-(Phosphoethanolaminyl-Dimannosyl),(Phosphoethanolaminyl)-Mannosyl-Glucosaminyl-Acylphosphatidylinositol [endoplasmic_reticulum] ⇌ Deacylated-(Phosphoethanolaminyl-Dimannosyl),(Phosphoethanolaminyl)-Mannosyl-Glucosaminyl-Acylphosphatidylinositol [cytoplasm] | several | - | - | -
HMR_9633 | Deacylated-Glycophosphatidylinositol (Gpi)-Anchored Protein [endoplasmic_reticulum] ⇌ Deacylated-Glycophosphatidylinositol (Gpi)-Anchored Protein [cytoplasm] | several | - | - | -
HMR 9634 | Ethanolamine Phosphate [endoplasmic_reticulum] ⇌ Ethanolamine Phosphate [cytoplasm] | several | - | - | -
HMR 9716 | Deoxycholoyl Coenzyme A [endoplasmic_reticulum] ⇌ Deoxycholoyl Coenzyme A [cytoplasm] | several | - | - | -
HMR_9724 | Phosphatidate-Ld-Pc-Pool [endoplasmic_reticulum] → Phosphatidate-Ld-Pc-Pool [cytoplasm] | several | - | - | -
HMR_9732 | Glycophosphatidylinositol (Gpi)-Anchored Protein Precursor [endoplasmic_reticulum] ⇌ Glycophosphatidylinositol (Gpi)-Anchored Protein Precursor [cytoplasm] | several | - | - | -
Lipid, Flip-Flop Intracellular Transport | 7Alpha-Hydroxycholest-4-En-3-One [cytoplasm] ⇌ 7Alpha-Hydroxycholest-4-En-3-One [endoplasmic_reticulum] | several | - | - | 12840657
Active Transport | Water [endoplasmic_reticulum] + Adenosine Triphosphate [endoplasmic_reticulum] + 7Alpha-Hydroxycholest-4-En-3-One [endoplasmic_reticulum] → 7Alpha-Hydroxycholest-4-En-3-One [cytoplasm] + Adenosine Diphosphate [endoplasmic_reticulum] + Proton [endoplasmic_reticulum] + Orthophosphate [endoplasmic_reticulum] | several | - | - | 12543708
Transport Reaction | ApoB100 [cytoplasm] → ApoB100 [endoplasmic_reticulum] | several | - | - | 12006608
Transport of Apo B, Endoplasmic Reticulum | ApoB100 [endoplasmic_reticulum] → ApoB100 [cytoplasm] | several | - | - | -
Transport Reaction | ApoE [cytoplasm] → ApoE [endoplasmic_reticulum] | several | - | - | 12006608
Transport of Apo E, Endoplasmic Reticulum | ApoE [endoplasmic_reticulum] → ApoE [cytoplasm] | several | - | - | -
Transport Reaction | Apoa1 [cytoplasm] → Apoa1 [endoplasmic_reticulum] | several | - | - | 12006608
Transport of Apoa, Endoplasmic Reticulum | Apoa1 [endoplasmic_reticulum] → Apoa1 [cytoplasm] | several | - | - | -
Transport Reaction | ApoC1 [cytoplasm] → ApoC1 [endoplasmic_reticulum] | several | - | - | 12006608
Transport of Apo C1, Endoplasmic Reticulum | ApoC1 [endoplasmic_reticulum] → ApoC1 [cytoplasm] | several | - | - | -
Transport Reaction | ApoC2 [cytoplasm] → ApoC2 [endoplasmic_reticulum] | several | - | - | 12006608
Transport of Apo C2, Endoplasmic Reticulum | ApoC2 [endoplasmic_reticulum] → ApoC2 [cytoplasm] | several | - | - | -
Transport Reaction | ApoC3 [cytoplasm] → ApoC3 [endoplasmic_reticulum] | several | - | - | 12006608
Transport of Apo C3, Endoplasmic Reticulum | ApoC3 [endoplasmic_reticulum] → ApoC3 [cytoplasm] | several | - | - | -
Transport of 3Alpha-Hydroxy-5Beta-Androstan-17-One, Endoplasmatic Reticulum | Water [cytoplasm] + Adenosine Triphosphate [cytoplasm] + 3Alpha-Hydroxy-5Beta-Androstan-17-One [endoplasmic_reticulum] → Proton [cytoplasm] + Adenosine Diphosphate [cytoplasm] + Orthophosphate [cytoplasm] + 3Alpha-Hydroxy-5Beta-Androstan-17-One [cytoplasm] | several | - | - | 15290871
HMR 9177 | 3Alpha-Hydroxy-5Beta-Androstan-17-One [cytoplasm] ⇌ 3Alpha-Hydroxy-5Beta-Androstan-17-One [endoplasmic_reticulum] | several | - | - | -